A KEGG organism pathway
Organism: Listeria monocytogenes 08-5923 (serotype 1/2a) (Prokaryotes > Bacteria > Bacilli > Listeria)
Derived from the reference map by orthology, which does not show that the pathway is active here.

Reaction sequence 1:
(1) beta-D-Glucose 6-phosphate <=> D-Glucono-1,5-lactone 6-phosphate. beta-D-Glucose 6-phosphate + NADP+ <=> D-Glucono-1,5-lactone 6-phosphate + NADPH + H+ (R02736, EC 1.1.1.363, 1.1.1.49). Catalysed by glucose-6-phosphate 1-dehydrogenase: LM5923_2130. Alternatively: beta-D-Glucose 6-phosphate + NAD+ <=> D-Glucono-1,5-lactone 6-phosphate + NADH + H+ (R10907, EC 1.1.1.363). Catalysed by glucose-6-phosphate 1-dehydrogenase: LM5923_2130.
(2) D-Glucono-1,5-lactone 6-phosphate <=> 6-Phospho-D-gluconate. D-Glucono-1,5-lactone 6-phosphate + H2O <=> 6-Phospho-D-gluconate (R02035, EC 3.1.1.31). Catalysed by 6-phosphogluconolactonase: LM5923_0585.
(3) 6-Phospho-D-gluconate <=> D-Ribulose 5-phosphate. 6-Phospho-D-gluconate + NADP+ <=> D-Ribulose 5-phosphate + CO2 + NADPH + H+ (R01528, EC 1.1.1.44). Catalysed by 6-phosphogluconate dehydrogenase: LM5923_1469. Alternatively: 6-Phospho-D-gluconate + NAD+ <=> D-Ribulose 5-phosphate + CO2 + NADH + H+ (R10221, EC 1.1.1.343). Catalysed by 6-phosphogluconate dehydrogenase: LM5923_1469.
(4) D-Ribulose 5-phosphate <=> D-Xylulose 5-phosphate (R01529, EC 5.1.3.1). Catalysed by ribulose-phosphate 3-epimerase: LM5923_0199, LM5923_0201, LM5923_0521, LM5923_0527, LM5923_0770, LM5923_1971.
(5) From the product of step 3: D-Ribulose 5-phosphate <=> D-Ribose 5-phosphate. D-Ribose 5-phosphate <=> D-Ribulose 5-phosphate (R01056, EC 5.3.1.6). Catalysed by ribose 5-phosphate isomerase A: LM5923_1011; ribose 5-phosphate isomerase B: LM5923_0186, LM5923_0198, LM5923_0379, LM5923_0520, LM5923_0771.
(6) D-Ribose 5-phosphate + D-Xylulose 5-phosphate <=> Sedoheptulose 7-phosphate + D-Glyceraldehyde 3-phosphate. Sedoheptulose 7-phosphate + D-Glyceraldehyde 3-phosphate <=> D-Ribose 5-phosphate + D-Xylulose 5-phosphate (R01641, EC 2.2.1.1). Catalysed by transketolase: LM5923_0200, LM5923_0376, LM5923_1068, LM5923_1069, tkt (LM5923_1396).
(7) Sedoheptulose 7-phosphate + D-Glyceraldehyde 3-phosphate <=> D-Erythrose 4-phosphate + D-Fructose 6-phosphate (R08575, EC 2.2.1.2). Catalysed by transaldolase: LM5923_0116, LM5923_0377.
(8) D-Erythrose 4-phosphate + D-Xylulose 5-phosphate <=> D-Fructose 6-phosphate + D-Glyceraldehyde 3-phosphate. D-Fructose 6-phosphate + D-Glyceraldehyde 3-phosphate <=> D-Erythrose 4-phosphate + D-Xylulose 5-phosphate (R01067, EC 2.2.1.1). Catalysed by transketolase: LM5923_0200, LM5923_0376, LM5923_1068, LM5923_1069, tkt.
(9) D-Fructose 6-phosphate <=> alpha-D-Glucose 6-phosphate. alpha-D-Glucose 6-phosphate <=> D-Fructose 6-phosphate (R13199, EC 5.3.1.9). Catalysed by glucose-6-phosphate isomerase: pgi (LM5923_2516).
(10) alpha-D-Glucose 6-phosphate <=> beta-D-Glucose 6-phosphate (R02739, EC 5.3.1.9). Catalysed by glucose-6-phosphate isomerase: pgi.

Reaction sequence 2:
(1) Acetyl-CoA <=> Acetyl phosphate. Acetyl-CoA + Orthophosphate <=> CoA + Acetyl phosphate (R00230, EC 2.3.1.8). Catalysed by phosphate acetyltransferase: eutD (LM5923_2256).
(2) Acetyl phosphate <=> Acetate. ATP + Acetate <=> ADP + Acetyl phosphate (R00315, EC 2.7.2.1). Catalysed by acetate kinase: ackA2 (LM5923_1194), ackA (LM5923_1679).

Reaction sequence 3 (genes listed for only part of it):
(1) CO2 + D-Ribulose 1,5-bisphosphate <=> 3-Phospho-D-glycerate. Reaction R00024. No gene is listed for this step.
(2) 3-Phospho-D-glycerate <=> 3-Phospho-D-glyceroyl phosphate. ATP + 3-Phospho-D-glycerate <=> ADP + 3-Phospho-D-glyceroyl phosphate (R01512, EC 2.7.2.3). Catalysed by phosphoglycerate kinase: pgk (LM5923_2602).
(3) 3-Phospho-D-glyceroyl phosphate <=> D-Glyceraldehyde 3-phosphate. D-Glyceraldehyde 3-phosphate + Orthophosphate + NAD+ <=> 3-Phospho-D-glyceroyl phosphate + NADH + H+ (R01061, EC 1.2.1.12). Catalysed by glyceraldehyde 3-phosphate dehydrogenase (phosphorylating): gap (LM5923_2603).
(4) D-Glyceraldehyde 3-phosphate <=> Glycerone phosphate (R01015, EC 5.3.1.1). Catalysed by triosephosphate isomerase (TIM): LM5923_0380, tpi (LM5923_2601).
(5) D-Glyceraldehyde 3-phosphate + Glycerone phosphate <=> D-Fructose 1,6-bisphosphate. D-Fructose 1,6-bisphosphate <=> Glycerone phosphate + D-Glyceraldehyde 3-phosphate (R01068, EC 4.1.2.13). Catalysed by fructose-bisphosphate aldolase, class II: LM5923_0393, LM5923_2287, LM5923_2288.
(6) D-Fructose 1,6-bisphosphate <=> D-Fructose 6-phosphate. D-Fructose 1,6-bisphosphate + H2O <=> D-Fructose 6-phosphate + Orthophosphate (R00762, EC 3.1.3.11). Catalysed by fructose-1,6-bisphosphatase III: fbp (LM5923_0864).
(7) D-Fructose 6-phosphate + D-Glyceraldehyde 3-phosphate <=> D-Erythrose 4-phosphate + D-Xylulose 5-phosphate. Reaction R01067 (LM5923_0200, LM5923_0376, LM5923_1068, LM5923_1069, tkt), as in step 8 of reaction sequence 1.
(8) D-Erythrose 4-phosphate + Glycerone phosphate <=> Sedoheptulose 1,7-bisphosphate. Sedoheptulose 1,7-bisphosphate <=> Glycerone phosphate + D-Erythrose 4-phosphate (R01829, EC 4.1.2.13). Catalysed by fructose-bisphosphate aldolase, class II: LM5923_0393, LM5923_2287, LM5923_2288.
(9) From the product of step 7: D-Erythrose 4-phosphate + D-Fructose 6-phosphate <=> Sedoheptulose 7-phosphate + D-Glyceraldehyde 3-phosphate. Reaction R08575 (LM5923_0116, LM5923_0377), as in step 7 of reaction sequence 1.
(10) From the product of step 8: Sedoheptulose 1,7-bisphosphate <=> Sedoheptulose 7-phosphate. Reaction R01845. No gene is listed for this step.
(11) Sedoheptulose 7-phosphate + D-Glyceraldehyde 3-phosphate <=> D-Ribose 5-phosphate + D-Xylulose 5-phosphate. Reaction R01641 (LM5923_0200, LM5923_0376, LM5923_1068, LM5923_1069, tkt), as in step 6 of reaction sequence 1.
(12) D-Ribose 5-phosphate <=> D-Ribulose 5-phosphate. Reaction R01056 (LM5923_1011, LM5923_0186, LM5923_0198, LM5923_0379, LM5923_0520, LM5923_0771), as in step 5 of reaction sequence 1.
(13) From the product of step 11: D-Xylulose 5-phosphate <=> D-Ribulose 5-phosphate. Reaction R01529 (LM5923_0199, LM5923_0201, LM5923_0521, LM5923_0527, LM5923_0770, LM5923_1971), as in step 4 of reaction sequence 1.
(14) D-Ribulose 5-phosphate <=> D-Ribulose 1,5-bisphosphate. Reaction R01523. No gene is listed for this step.

Reaction sequence 4 (genes listed for only part of it):
(1) Acetyl-CoA <=> Pyruvate. 2 Reduced ferredoxin + Acetyl-CoA + CO2 + 2 H+ <=> 2 Oxidized ferredoxin + Pyruvate + CoA (R01196, EC 1.2.7.1). Catalysed by pyruvate-ferredoxin/flavodoxin oxidoreductase: nifJ (LM5923_0863). Alternatively: Pyruvate + CoA + Oxidized flavodoxin <=> Acetyl-CoA + CO2 + Reduced flavodoxin (R10866, EC 1.2.8.1). Catalysed by pyruvate-ferredoxin/flavodoxin oxidoreductase: nifJ.
(2) Pyruvate <=> Phosphoenolpyruvate. ATP + Pyruvate + Orthophosphate <=> AMP + Phosphoenolpyruvate + Diphosphate (R00206, EC 2.7.9.1). Catalysed by pyruvate, orthophosphate dikinase: LM5923_2020.
(3) Phosphoenolpyruvate <=> Oxaloacetate. Reaction R00345. No gene is listed for this step.
* Alternative to steps 2-3: Pyruvate <=> Oxaloacetate. ATP + Pyruvate + HCO3- <=> ADP + Orthophosphate + Oxaloacetate (R00344, EC 6.4.1.1). Catalysed by pyruvate carboxylase: pycA (LM5923_1109).
(4) Oxaloacetate <=> (S)-Malate. Reaction R00342. No gene is listed for this step.
(5) (S)-Malate <=> Fumarate. (S)-Malate <=> Fumarate + H2O (R01082, EC 4.2.1.2). Catalysed by fumarate hydratase, class II: fumC (LM5923_2379).
(6) Fumarate <=> Succinate. Reaction R02164 or R00402. No gene is listed for this step.
(7) Succinate <=> Succinyl-CoA. Reaction R00405. No gene is listed for this step.
(8) Succinyl-CoA <=> 2-Oxoglutarate. Reaction R01197. No gene is listed for this step.
(9) 2-Oxoglutarate <=> Isocitrate. Isocitrate + NADP+ <=> 2-Oxoglutarate + CO2 + NADPH + H+ (R00267, EC 1.1.1.42). Catalysed by isocitrate dehydrogenase: citC (LM5923_1664).
(10) Isocitrate <=> cis-Aconitate. Isocitrate <=> cis-Aconitate + H2O (R01900, EC 4.2.1.3). Catalysed by aconitate hydratase: citB (LM5923_1740).
(11) cis-Aconitate <=> Citrate. Citrate <=> cis-Aconitate + H2O (R01325, EC 4.2.1.3). Catalysed by aconitate hydratase: citB.
(12) Citrate <=> (3S)-Citryl-CoA. Reaction R01322. No gene is listed for this step.
(13) (3S)-Citryl-CoA <=> Oxaloacetate + Acetyl-CoA. Reaction R00354. No gene is listed for this step.

Further reactions:
* Acetyl-CoA <=> Malonyl-CoA. ATP + Acetyl-CoA + HCO3- <=> ADP + Orthophosphate + Malonyl-CoA (R00742, EC 6.4.1.2). Catalysed by acetyl-CoA carboxylase, biotin carboxylase subunit: LM5923_1449; acetyl-CoA carboxylase carboxyl transferase subunit alpha: accA (LM5923_1670); acetyl-CoA carboxylase carboxyl transferase subunit beta: accD (LM5923_1671); acetyl-CoA carboxylase biotin carboxyl carrier protein: LM5923_1448.
* Propenoyl-CoA <=> Propanoyl-CoA. Propanoyl-CoA + NADP+ <=> Propenoyl-CoA + NADPH + H+ (R00919, EC 1.3.1.-). Catalysed by acrylyl-CoA reductase (NADPH): LM5923_0808.
* Acetoacetyl-CoA <=> Acetyl-CoA. 2 Acetyl-CoA <=> CoA + Acetoacetyl-CoA (R00238, EC 2.3.1.9). Catalysed by acetyl-CoA C-acetyltransferase: LM5923_1507.
* Catechol <=> 2-Hydroxymuconate semialdehyde. Catechol + Oxygen <=> 2-Hydroxymuconate semialdehyde (R00816, EC 1.13.11.2). Catalysed by catechol 2,3-dioxygenase: LM5923_0676.
* 2-Hydroxymuconate <=> gamma-Oxalocrotonate (R03966, EC 5.3.2.6). Catalysed by 4-oxalocrotonate tautomerase: LM5923_2708.
* Acetaldehyde <=> Acetyl-CoA. Acetaldehyde + CoA + NAD+ <=> Acetyl-CoA + NADH + H+ (R00228, EC 1.2.1.10). Catalysed by acetaldehyde dehydrogenase (acetylating): LM5923_1205; acetaldehyde dehydrogenase / alcohol dehydrogenase: LM5923_1733.
* 4-Methylcatechol <=> 2-Hydroxy-5-methyl-cis,cis-muconic semialdehyde. 4-Methylcatechol + Oxygen <=> 2-Hydroxy-5-methyl-cis,cis-muconic semialdehyde (R05295, EC 1.13.11.2). Catalysed by catechol 2,3-dioxygenase: LM5923_0676.
* 2-Hydroxy-5-methyl-cis,cis-muconate <=> 2-Oxo-5-methyl-cis-muconate (R05389, EC 5.3.2.6). Catalysed by 4-oxalocrotonate tautomerase: LM5923_2708.
* Oxaloacetate + Acetyl-CoA <=> Citrate. Citrate + CoA <=> Acetyl-CoA + H2O + Oxaloacetate (R00351, EC 2.3.3.1, 2.3.3.5). Catalysed by citrate synthase: citZ (LM5923_1665).
* Isocitrate <=> Oxalosuccinate. Isocitrate + NADP+ <=> Oxalosuccinate + NADPH + H+ (R01899, EC 1.1.1.42). Catalysed by isocitrate dehydrogenase: citC.
* Oxalosuccinate <=> 2-Oxoglutarate. Oxalosuccinate <=> 2-Oxoglutarate + CO2 (R00268, EC 1.1.1.42). Catalysed by isocitrate dehydrogenase: citC.
* 2-Oxoglutarate <=> L-Glutamate. L-Glutamate + NADP+ + H2O <=> 2-Oxoglutarate + Ammonia + NADPH + H+ (R00248, EC 1.4.1.13, 1.4.1.4). Catalysed by glutamate dehydrogenase (NADP+): LM5923_0587; glutamate synthase (NADPH) large chain: LM5923_1885; glutamate synthase (NADPH) small chain: gltD (LM5923_1884).
* 5-Oxopentanoate <=> Glutarate. 5-Oxopentanoate + NAD+ + H2O <=> Glutarate + NADH + H+ (R02401, EC 1.2.1.20). Catalysed by succinate-semialdehyde dehydrogenase / glutarate-semialdehyde dehydrogenase: LM5923_0948.
* Glycine <=> L-Serine. 5,10-Methylenetetrahydrofolate + Glycine + H2O <=> Tetrahydrofolate + L-Serine (R00945, EC 2.1.2.1). Catalysed by glycine hydroxymethyltransferase: glyA (LM5923_2683).
* D-Glycerate <=> 2-Phospho-D-glycerate. D-Glycerate + ATP <=> 2-Phospho-D-glycerate + ADP (R08572, EC 2.7.1.165). Catalysed by glycerate 2-kinase: LM5923_0025, LM5923_0123.
* 2-Phospho-D-glycerate <=> Phosphoenolpyruvate. 2-Phospho-D-glycerate <=> Phosphoenolpyruvate + H2O (R00658, EC 4.2.1.11). Catalysed by enolase 1/2/3: eno (LM5923_2599).
* Acetate <=> Acetyl-CoA. ATP + Acetate + CoA <=> AMP + Diphosphate + Acetyl-CoA (R00235, EC 6.2.1.1). Catalysed by acetyl-CoA synthetase: LM5923_0140.
* Formate + Tetrahydrofolate <=> 10-Formyltetrahydrofolate. Tetrahydrofolate + Formate + ATP <=> ADP + Orthophosphate + 10-Formyltetrahydrofolate (R00943, EC 6.3.4.3). Catalysed by formate--tetrahydrofolate ligase: LM5923_2029.
* 10-Formyltetrahydrofolate <=> 5,10-Methenyltetrahydrofolate. 5,10-Methenyltetrahydrofolate + H2O <=> 10-Formyltetrahydrofolate + H+ (R01655, EC 3.5.4.9). Catalysed by methylenetetrahydrofolate dehydrogenase (NADP+) / methenyltetrahydrofolate cyclohydrolase: folD (LM5923_1452).
* 5,10-Methenyltetrahydrofolate <=> 5,10-Methylenetetrahydrofolate. 5,10-Methylenetetrahydrofolate + NADP+ <=> 5,10-Methenyltetrahydrofolate + NADPH (R01220, EC 1.5.1.5). Catalysed by methylenetetrahydrofolate dehydrogenase (NADP+) / methenyltetrahydrofolate cyclohydrolase: folD.
* 5,10-Methylenetetrahydrofolate <=> 5-Methyltetrahydrofolate. 5-Methyltetrahydrofolate + NAD+ <=> 5,10-Methylenetetrahydrofolate + NADH + H+ (R07168, EC 1.5.1.54). Catalysed by methionine synthase / methylenetetrahydrofolate reductase (NADH): LM5923_1777.
* L-Aspartate <=> 4-Phospho-L-aspartate. ATP + L-Aspartate <=> ADP + 4-Phospho-L-aspartate (R00480, EC 2.7.2.4). Catalysed by aspartate kinase: LM5923_1261, LM5923_1529, LM5923_2523.
* 4-Phospho-L-aspartate <=> L-Aspartate 4-semialdehyde. L-Aspartate 4-semialdehyde + Orthophosphate + NADP+ <=> 4-Phospho-L-aspartate + NADPH + H+ (R02291, EC 1.2.1.11). Catalysed by aspartate-semialdehyde dehydrogenase: LM5923_1530.
* Ascorbate <=> L-Ascorbate 6-phosphate. Protein N(pi)-phospho-L-histidine + Ascorbate <=> Protein histidine + L-Ascorbate 6-phosphate (R07671, EC 2.7.1.194). Catalysed by ascorbate PTS system EIIA or EIIAB component: LM5923_0209, LM5923_2125; ascorbate PTS system EIIB component: LM5923_0210, LM5923_2124; ascorbate PTS system EIIC component: ulaA (LM5923_0211), ulaA (LM5923_2123).
* 2-Dehydro-3-deoxy-6-phospho-D-gluconate <=> Pyruvate + D-Glyceraldehyde 3-phosphate. 2-Dehydro-3-deoxy-6-phospho-D-gluconate <=> D-Glyceraldehyde 3-phosphate + Pyruvate (R05605, EC 4.1.2.14). Catalysed by 2-dehydro-3-deoxyphosphogluconate aldolase / (4S)-4-hydroxy-2-oxoglutarate aldolase: LM5923_2121.
* 3-Oxopropanoate <=> Acetyl-CoA. 3-Oxopropanoate + CoA + NAD+ <=> Acetyl-CoA + CO2 + NADH + H+ (R00705, EC 1.2.1.18, 1.2.1.27). Catalysed by malonate-semialdehyde dehydrogenase (acetylating) / methylmalonate-semialdehyde dehydrogenase: LM5923_0416.
* 3-Oxopropanoate <=> Acetyl-CoA. 3-Oxopropanoate + CoA + NADP+ <=> Acetyl-CoA + CO2 + NADPH + H+ (R00706, EC 1.2.1.18). Catalysed by malonate-semialdehyde dehydrogenase (acetylating) / methylmalonate-semialdehyde dehydrogenase: LM5923_0416.
* D-Fructose 6-phosphate <=> D-Fructose 1,6-bisphosphate. ATP + D-Fructose 6-phosphate <=> ADP + D-Fructose 1,6-bisphosphate (R00756, EC 2.7.1.11). Catalysed by 6-phosphofructokinase 1: pfkA (LM5923_1669).
* (Z)-But-2-ene-1,2,3-tricarboxylate <=> (2S,3R)-3-Hydroxybutane-1,2,3-tricarboxylate. (2S,3R)-3-Hydroxybutane-1,2,3-tricarboxylate <=> (Z)-But-2-ene-1,2,3-tricarboxylate + H2O (R04425, EC 4.2.1.99). Catalysed by aconitate hydratase A / 2-methylisocitrate dehydratase: citB.
* Pyruvate <=> Phosphoenolpyruvate. ATP + Pyruvate <=> ADP + Phosphoenolpyruvate (R00200, EC 2.7.1.40). Catalysed by pyruvate kinase: pykA (LM5923_1668).
* Pyruvate <=> Acetyl-CoA. Pyruvate + CoA + NAD+ <=> Acetyl-CoA + CO2 + NADH + H+ (R00209, EC 1.2.1.104). Catalysed by pyruvate dehydrogenase E1 component subunit alpha: pdhA (LM5923_1089); pyruvate dehydrogenase E1 component subunit beta: pdhB (LM5923_1090); dihydrolipoyl dehydrogenase: pdhD (LM5923_1092), LM5923_1463; pyruvate dehydrogenase E2 component (dihydrolipoyllysine-residue acetyltransferase): pdhC (LM5923_1091).
* Pyruvate <=> Acetyl-CoA. Acetyl-CoA + Formate <=> CoA + Pyruvate (R00212, EC 2.3.1.54). Catalysed by formate C-acetyltransferase: pflB (LM5923_1499), pflA (LM5923_2069).
* Succinate semialdehyde <=> Succinate. Succinate semialdehyde + NAD+ + H2O <=> Succinate + NADH + H+ (R00713, EC 1.2.1.16). Catalysed by succinate-semialdehyde dehydrogenase / glutarate-semialdehyde dehydrogenase: LM5923_0948.
* Succinate semialdehyde <=> Succinate. Succinate semialdehyde + NADP+ + H2O <=> Succinate + NADPH + H+ (R00714, EC 1.2.1.16, 1.2.1.79). Catalysed by succinate-semialdehyde dehydrogenase / glutarate-semialdehyde dehydrogenase: LM5923_0948.
* L-Glutamate <=> L-Glutamine. 2 L-Glutamate + NADP+ <=> L-Glutamine + 2-Oxoglutarate + NADPH + H+ (R00114, EC 1.4.1.13). Catalysed by glutamate synthase (NADPH) large chain: LM5923_1885; glutamate synthase (NADPH) small chain: gltD.
* 2-Oxoglutarate <=> Succinyl-CoA. 2-Oxoglutarate + CoA + NAD+ <=> Succinyl-CoA + CO2 + NADH + H+ (R08549, EC 1.2.1.105). Catalysed by dihydrolipoyl dehydrogenase: pdhD, LM5923_1463.
* L-Glutamate <=> 4-Aminobutanoate. L-Glutamate <=> 4-Aminobutanoate + CO2 (R00261, EC 4.1.1.15). Catalysed by glutamate decarboxylase: LM5923_0479, LM5923_2512, LM5923_2578.
* L-Glutamyl-tRNA(Glu) <=> (S)-4-Amino-5-oxopentanoate. L-Glutamyl-tRNA(Glu) + NADPH + H+ <=> (S)-4-Amino-5-oxopentanoate + tRNA(Glu) + NADP+ (R04109, EC 1.2.1.70). Catalysed by glutamyl-tRNA reductase: hemA (LM5923_1655).
* (S)-4-Amino-5-oxopentanoate <=> 5-Aminolevulinate. 5-Aminolevulinate <=> (S)-4-Amino-5-oxopentanoate (R02272, EC 5.4.3.8). Catalysed by glutamate-1-semialdehyde 2,1-aminomutase: hemL (LM5923_1651), gsaB (LM5923_1784).
* 5-Aminolevulinate <=> Porphobilinogen. 2 5-Aminolevulinate <=> Porphobilinogen + 2 H2O (R00036, EC 4.2.1.24). Catalysed by porphobilinogen synthase: hemB (LM5923_1652).
* Porphobilinogen <=> Hydroxymethylbilane. 4 Porphobilinogen + H2O <=> Hydroxymethylbilane + 4 Ammonia (R00084, EC 2.5.1.61). Catalysed by hydroxymethylbilane synthase: hemC (LM5923_1654).
* Hydroxymethylbilane <=> Uroporphyrinogen III. Hydroxymethylbilane <=> Uroporphyrinogen III + H2O (R03165, EC 4.2.1.75). Catalysed by uroporphyrinogen-III synthase: hemD (LM5923_1653); uroporphyrinogen III methyltransferase / synthase: LM5923_1227.
* Uroporphyrinogen III <=> Precorrin 2. 2 S-Adenosyl-L-methionine + Uroporphyrinogen III <=> 2 S-Adenosyl-L-homocysteine + Precorrin 2 (R03194, EC 2.1.1.107). Catalysed by uroporphyrinogen III methyltransferase / synthase: LM5923_1227.
* 3-Phospho-D-glycerate <=> 3-Phosphonooxypyruvate. 3-Phospho-D-glycerate + NAD+ <=> 3-Phosphonooxypyruvate + NADH + H+ (R01513, EC 1.1.1.95). Catalysed by D-3-phosphoglycerate dehydrogenase / 2-oxoglutarate reductase: LM5923_0033.
* Glycerone phosphate <=> Methylglyoxal. Glycerone phosphate <=> Methylglyoxal + Orthophosphate (R01016, EC 4.2.3.3). Catalysed by methylglyoxal synthase: mgsA (LM5923_2058).
* D-Ribose 5-phosphate <=> 5-Phospho-alpha-D-ribose 1-diphosphate. ATP + D-Ribose 5-phosphate <=> AMP + 5-Phospho-alpha-D-ribose 1-diphosphate (R01049, EC 2.7.6.1). Catalysed by ribose-phosphate pyrophosphokinase: LM5923_0531, prs (LM5923_2768).
* D-Lysine <=> 6-Amino-2-oxohexanoate. D-Lysine + 2-Oxo acid <=> 6-Amino-2-oxohexanoate + D-Amino acid (R02851, EC 2.6.1.21). Catalysed by D-alanine transaminase: daaA (LM5923_1718).
* L-Serine <=> O-Acetyl-L-serine. L-Serine + Acetyl-CoA <=> O-Acetyl-L-serine + CoA (R00586, EC 2.3.1.30). Catalysed by serine O-acetyltransferase: cysE (LM5923_0279).
* Hydrogen sulfide + O-Acetyl-L-serine <=> Acetate + L-Cysteine. O-Acetyl-L-serine + Hydrogen sulfide <=> L-Cysteine + Acetate (R00897, EC 2.5.1.47). Catalysed by cysteine synthase: cysK (LM5923_2744).
* L-Serine <=> 5,10-Methylenetetrahydromethanopterin. L-Serine + 5,6,7,8-Tetrahydromethanopterin <=> 5,10-Methylenetetrahydromethanopterin + Glycine + H2O (R09099, EC 2.1.2.1). Catalysed by glycine hydroxymethyltransferase: glyA.
* 2-Phospho-D-glycerate <=> 3-Phospho-D-glycerate (R01518, EC 5.4.2.11, 5.4.2.12). Catalysed by 2,3-bisphosphoglycerate-dependent phosphoglycerate mutase: LM5923_2359; 2,3-bisphosphoglycerate-independent phosphoglycerate mutase: pgm (LM5923_2600).
* alpha-D-Glucose 6-phosphate <=> beta-D-Fructose 6-phosphate (R02740, EC 5.3.1.9). Catalysed by glucose-6-phosphate isomerase: pgi.
* Formate <=> CO2. Formate + NAD+ <=> H+ + CO2 + NADH (R00519, EC 1.17.1.9). Catalysed by formate dehydrogenase major subunit: LM5923_2732.
* 2,3-Dihydroxytoluene <=> 2-Hydroxy-6-keto-2,4-heptadienoate. 2,3-Dihydroxytoluene + Oxygen <=> 2-Hydroxy-6-keto-2,4-heptadienoate (R04089, EC 1.13.11.2). Catalysed by catechol 2,3-dioxygenase: LM5923_0676.
* D-Gluconic acid <=> 6-Phospho-D-gluconate. ATP + D-Gluconic acid <=> ADP + 6-Phospho-D-gluconate (R01737, EC 2.7.1.12). Catalysed by gluconokinase: LM5923_0148.
* L-Aspartate 4-semialdehyde <=> (2S,4S)-4-Hydroxy-2,3,4,5-tetrahydrodipicolinate. L-Aspartate 4-semialdehyde + Pyruvate <=> (2S,4S)-4-Hydroxy-2,3,4,5-tetrahydrodipicolinate + H2O (R10147, EC 4.3.3.7). Catalysed by 4-hydroxy-tetrahydrodipicolinate synthase: dapA (LM5923_1528).
* Ammonia <=> L-Glutamine. ATP + L-Glutamate + Ammonia <=> ADP + Orthophosphate + L-Glutamine (R00253, EC 6.3.1.2). Catalysed by glutamine synthetase: glnA (LM5923_1390).
* Allantoate <=> (S)-Ureidoglycine. Allantoate + H2O <=> (S)-Ureidoglycine + Ammonia + CO2 (R02423, EC 3.5.3.9). Catalysed by allantoate deiminase: LM5923_0564.
* Acrylic acid <=> Acrylamide. Acrylic acid + Ammonia <=> Acrylamide + H2O (R05551, EC 3.5.1.4). Catalysed by amidase: LM5923_0257, LM5923_0882.
* 3'-Phosphoadenylyl sulfate <=> Adenylyl sulfate. 3'-Phosphoadenylyl sulfate + H2O <=> Adenylyl sulfate + Orthophosphate (R00508, EC 3.1.3.7). Catalysed by bifunctional oligoribonuclease and PAP phosphatase NrnA: LM5923_1673.
* O-Succinyl-L-homoserine + Hydrogen sulfide <=> L-Homocysteine + Succinate (R01288, EC 2.5.1.48). Catalysed by cystathionine gamma-synthase: LM5923_1779.
* Carbamoyl phosphate <=> Ammonia + CO2. ATP + Ammonia + HCO3- <=> ADP + Carbamoyl phosphate + H2O (R00150, EC 2.7.2.2). Catalysed by carbamate kinase: LM5923_2926.
* D-Glucose 1-phosphate <=> UDP-glucose. UTP + D-Glucose 1-phosphate <=> Diphosphate + UDP-glucose (R00289, EC 2.7.7.9). Catalysed by UTP--glucose-1-phosphate uridylyltransferase: LM5923_1115.
* Ethanol <=> Acetaldehyde. Ethanol + NAD+ <=> Acetaldehyde + NADH + H+ (R00754, EC 1.1.1.1). Catalysed by acetaldehyde dehydrogenase / alcohol dehydrogenase: LM5923_1733.
* D-Fructose 1-phosphate <=> Glycerone phosphate. D-Fructose 1-phosphate <=> Glycerone phosphate + D-Glyceraldehyde (R02568, EC 4.1.2.13). Catalysed by fructose-bisphosphate aldolase, class II: LM5923_0393, LM5923_2287, LM5923_2288.
* alpha-D-Glucose <=> beta-D-Glucose (R01602, EC 5.1.3.3). Catalysed by aldose 1-epimerase: LM5923_2620.
* beta-D-Glucose <=> beta-D-Glucose 6-phosphate. ATP + beta-D-Glucose <=> ADP + beta-D-Glucose 6-phosphate (R01600, EC 2.7.1.2). Catalysed by glucokinase: LM5923_1431.
* alpha-D-Glucose <=> alpha-D-Glucose 6-phosphate. ATP + alpha-D-Glucose <=> ADP + alpha-D-Glucose 6-phosphate (R01786, EC 2.7.1.2). Catalysed by glucokinase: LM5923_1431.
* D-Glucose 1-phosphate <=> alpha-D-Glucose 6-phosphate (R00959, EC 5.4.2.2). Catalysed by phosphoglucomutase: LM5923_2619.
* Butanal <=> Butanoyl-CoA. Butanal + CoA + NAD+ <=> Butanoyl-CoA + NADH + H+ (R01172, EC 1.2.1.10). Catalysed by acetaldehyde dehydrogenase (acetylating): LM5923_1205; acetaldehyde dehydrogenase / alcohol dehydrogenase: LM5923_1733.
* 3D-3,5/4-Trihydroxycyclohexane-1,2-dione <=> 5-Deoxy-D-glucuronate. 3D-3,5/4-Trihydroxycyclohexane-1,2-dione + H2O <=> 5-Deoxy-D-glucuronate (R08603, EC 3.7.1.22). Catalysed by 3D-(3,5/4)-trihydroxycyclohexane-1,2-dione acylhydrolase (decyclizing): LM5923_0419.
* 5-Deoxy-D-glucuronate <=> 2-Deoxy-5-keto-D-gluconic acid (R08503, EC 5.3.1.30). Catalysed by 5-deoxy-glucuronate isomerase: LM5923_0417.
* 2-Deoxy-5-keto-D-gluconic acid <=> 2-Deoxy-5-keto-D-gluconic acid 6-phosphate. 2-Deoxy-5-keto-D-gluconic acid + ATP <=> 2-Deoxy-5-keto-D-gluconic acid 6-phosphate + ADP (R05661, EC 2.7.1.92). Catalysed by 5-dehydro-2-deoxygluconokinase: LM5923_0418.
* 2-Deoxy-5-keto-D-gluconic acid 6-phosphate <=> Glycerone phosphate. 2-Deoxy-5-keto-D-gluconic acid 6-phosphate <=> 3-Oxopropanoate + Glycerone phosphate (R05378, EC 4.1.2.29). Catalysed by 6-phospho-5-dehydro-2-deoxy-D-gluconate aldolase: fbaA (LM5923_2700).
* Benzoyl phosphate <=> Benzoate. Benzoyl phosphate + H2O <=> Benzoate + Orthophosphate (R01421, EC 3.6.1.7). Catalysed by acylphosphatase: LM5923_1474.
* L-Homoserine <=> O-Phospho-L-homoserine. ATP + L-Homoserine <=> ADP + O-Phospho-L-homoserine (R01771, EC 2.7.1.39). Catalysed by homoserine kinase: thrB (LM5923_2689).
* O-Phospho-L-homoserine <=> L-Threonine. O-Phospho-L-homoserine + H2O <=> L-Threonine + Orthophosphate (R01466, EC 4.2.3.1). Catalysed by threonine synthase: thrC (LM5923_2690).
* L-Homoserine <=> L-Aspartate 4-semialdehyde. L-Homoserine + NAD+ <=> L-Aspartate 4-semialdehyde + NADH + H+ (R01773, EC 1.1.1.3). Catalysed by homoserine dehydrogenase: hom (LM5923_2691).
* L-Homoserine <=> L-Aspartate 4-semialdehyde. L-Homoserine + NADP+ <=> L-Aspartate 4-semialdehyde + NADPH + H+ (R01775, EC 1.1.1.3). Catalysed by homoserine dehydrogenase: hom.
* L-Homoserine <=> O-Succinyl-L-homoserine. Succinyl-CoA + L-Homoserine <=> CoA + O-Succinyl-L-homoserine (R01777, EC 2.3.1.46). Catalysed by homoserine O-acetyltransferase/O-succinyltransferase: metX (LM5923_0621).
* L-Rhamnose <=> L-Rhamnulose (R02437, EC 5.3.1.14). Catalysed by L-rhamnose isomerase: LM5923_0010.
* L-Rhamnulose <=> L-Rhamnulose 1-phosphate. ATP + L-Rhamnulose <=> ADP + L-Rhamnulose 1-phosphate (R03014, EC 2.7.1.5). Catalysed by rhamnulokinase: LM5923_0009.
* L-Rhamnulose 1-phosphate <=> (S)-Lactaldehyde + Glycerone phosphate. L-Rhamnulose 1-phosphate <=> Glycerone phosphate + (S)-Lactaldehyde (R02263, EC 4.1.2.19). Catalysed by rhamnulose-1-phosphate aldolase: LM5923_0011.
* (S)-Lactate <=> Pyruvate. (S)-Lactate + NAD+ <=> Pyruvate + NADH + H+ (R00703, EC 1.1.1.27). Catalysed by L-lactate dehydrogenase: LM5923_1631, LM5923_1766, ldh (LM5923_2757).
* N-Succinyl-LL-2,6-diaminoheptanedioate <=> LL-2,6-Diaminoheptanedioate. N-Succinyl-LL-2,6-diaminoheptanedioate + H2O <=> Succinate + LL-2,6-Diaminoheptanedioate (R02734, EC 3.5.1.18). Catalysed by succinyl-diaminopimelate desuccinylase: LM5923_0309, LM5923_1719.
* LL-2,6-Diaminoheptanedioate <=> meso-2,6-Diaminoheptanedioate (R02735, EC 5.1.1.7). Catalysed by diaminopimelate epimerase: dapF (LM5923_2171).
* meso-2,6-Diaminoheptanedioate <=> L-Lysine. meso-2,6-Diaminoheptanedioate <=> L-Lysine + CO2 (R00451, EC 4.1.1.20). Catalysed by diaminopimelate decarboxylase: lysA (LM5923_2104).
* L-Fuculose 1-phosphate <=> (S)-Lactaldehyde + Glycerone phosphate. L-Fuculose 1-phosphate <=> Glycerone phosphate + (S)-Lactaldehyde (R02262, EC 4.1.2.17). Catalysed by L-fuculose-phosphate aldolase: LM5923_2247.
* D-Fructose <=> D-Fructose 1-phosphate. Protein N(pi)-phospho-L-histidine + D-Fructose <=> Protein histidine + D-Fructose 1-phosphate (R03232, EC 2.7.1.202). Catalysed by fructose PTS system EIIA component: LM5923_0391, LM5923_0431, LM5923_0458, LM5923_0658, LM5923_2291; fructose PTS system EIIB component: LM5923_0432, LM5923_0459, LM5923_2290; fructose PTS system EIIBC or EIIC component: LM5923_0126, LM5923_0392, LM5923_0433, LM5923_0460, LM5923_2289, fruA (LM5923_2483).
* D-Allose 6-phosphate <=> D-Allulose 6-phosphate (R09030, EC 5.3.1.6). Catalysed by ribose 5-phosphate isomerase B: LM5923_0186, LM5923_0198, LM5923_0379, LM5923_0520, LM5923_0771.
* O-Phospho-L-serine <=> 3-Phosphonooxypyruvate. O-Phospho-L-serine + 2-Oxoglutarate <=> 3-Phosphonooxypyruvate + L-Glutamate (R04173, EC 2.6.1.52). Catalysed by phosphoserine aminotransferase: serC (LM5923_0032).
* 2,3,4,5-Tetrahydrodipicolinate <=> (2S,4S)-4-Hydroxy-2,3,4,5-tetrahydrodipicolinate. 2,3,4,5-Tetrahydrodipicolinate + NAD+ + H2O <=> (2S,4S)-4-Hydroxy-2,3,4,5-tetrahydrodipicolinate + NADH + H+ (R04198, EC 1.17.1.8). Catalysed by 4-hydroxy-tetrahydrodipicolinate reductase: dapB (LM5923_2059).
* 2,3,4,5-Tetrahydrodipicolinate <=> (2S,4S)-4-Hydroxy-2,3,4,5-tetrahydrodipicolinate. 2,3,4,5-Tetrahydrodipicolinate + NADP+ + H2O <=> (2S,4S)-4-Hydroxy-2,3,4,5-tetrahydrodipicolinate + NADPH + H+ (R04199, EC 1.17.1.8). Catalysed by 4-hydroxy-tetrahydrodipicolinate reductase: dapB.
* N-Succinyl-LL-2,6-diaminoheptanedioate <=> N-Succinyl-2-L-amino-6-oxoheptanedioate. N-Succinyl-LL-2,6-diaminoheptanedioate + 2-Oxoglutarate <=> N-Succinyl-2-L-amino-6-oxoheptanedioate + L-Glutamate (R04475, EC 2.6.1.17). Catalysed by acetylornithine/N-succinyldiaminopimelate aminotransferase: argD (LM5923_1687).
* 3-Sulfocatechol <=> 2-Hydroxymuconate. 3-Sulfocatechol + Oxygen + H2O <=> 2-Hydroxymuconate + Sulfite (R07795, EC 1.13.11.2). Catalysed by catechol 2,3-dioxygenase: LM5923_0676.
* trans-3-Chloro-2-propene-1-ol <=> trans-3-Chloroallyl aldehyde. trans-3-Chloro-2-propene-1-ol + NAD+ <=> trans-3-Chloroallyl aldehyde + NADH + H+ (R05233, EC 1.1.1.1). Catalysed by acetaldehyde dehydrogenase / alcohol dehydrogenase: LM5923_1733.
* cis-3-Chloro-2-propene-1-ol <=> cis-3-Chloroallyl aldehyde. cis-3-Chloro-2-propene-1-ol + NAD+ <=> cis-3-Chloroallyl aldehyde + NADH + H+ (R05234, EC 1.1.1.1). Catalysed by acetaldehyde dehydrogenase / alcohol dehydrogenase: LM5923_1733.
* 3-Vinylcatechol <=> 2-Hydroxy-6-oxoocta-2,4,7-trienoate. 3-Vinylcatechol + Oxygen <=> 2-Hydroxy-6-oxoocta-2,4,7-trienoate (R05404, EC 1.13.11.2). Catalysed by catechol 2,3-dioxygenase: LM5923_0676.
* 4-Chlorocatechol <=> 5-Chloro-2-hydroxymuconic semialdehyde. 4-Chlorocatechol + Oxygen <=> 5-Chloro-2-hydroxymuconic semialdehyde (R05406, EC 1.13.11.2). Catalysed by catechol 2,3-dioxygenase: LM5923_0676.
* Lactoyl-CoA <=> (S)-Lactate. Lactoyl-CoA + Acetate <=> (S)-Lactate + Acetyl-CoA (R05508, EC 2.8.3.1). Catalysed by propionate CoA-transferase: LM5923_2326.
* 1-Hydroxymethylnaphthalene <=> 1-Naphthaldehyde. 1-Hydroxymethylnaphthalene + NAD+ <=> 1-Naphthaldehyde + NADH + H+ (R06917, EC 1.1.1.1). Catalysed by acetaldehyde dehydrogenase / alcohol dehydrogenase: LM5923_1733.
* (2-Naphthyl)methanol <=> 2-Naphthaldehyde. (2-Naphthyl)methanol + NAD+ <=> 2-Naphthaldehyde + NADH + H+ (R06927, EC 1.1.1.1). Catalysed by acetaldehyde dehydrogenase / alcohol dehydrogenase: LM5923_1733.
* 2-Phenylacetamide <=> Phenylacetic acid. 2-Phenylacetamide + H2O <=> Phenylacetic acid + Ammonia (R02540, EC 3.5.1.4). Catalysed by amidase: LM5923_0257, LM5923_0882.
* Benzamide <=> Benzoate. Benzamide + H2O <=> Benzoate + Ammonia (R05590, EC 3.5.1.4). Catalysed by amidase: LM5923_0257, LM5923_0882.
* Methanesulfonic acid <=> Sulfite. Methanesulfonic acid + Reduced FMN + Oxygen <=> FMN + Sulfite + H2O + Formaldehyde (R10206, EC 1.14.14.34, 1.14.14.5). Catalysed by FMN reductase: LM5923_2499.

Name of this pathway: Microbial metabolism in diverse environments - Listeria monocytogenes 08-5923 (serotype 1/2a)
KEGG pathway lmy01120
Class: Pathway map

Modules complete in this genome:
* Pentose phosphate pathway (Pentose phosphate cycle) (M00004)
* Pentose phosphate pathway, oxidative phase, glucose-6P => ribulose-5P (M00006)
* Pentose phosphate pathway, non-oxidative phase, fructose-6P => ribose-5P (M00007)
* Phosphate acetyltransferase-acetate kinase pathway, acetyl-CoA => acetate (M00579)

Related pathways:
* Glycolysis / Gluconeogenesis; Citrate cycle (TCA cycle); Pentose phosphate pathway; Fructose and mannose metabolism; Purine metabolism; Glycine, serine and threonine metabolism; Lysine biosynthesis; Lysine degradation; Tyrosine metabolism; Phenylalanine metabolism; Benzoate degradation; Inositol phosphate metabolism; Pyruvate metabolism; Xylene degradation; Chloroalkane and chloroalkene degradation; Naphthalene degradation; Aminobenzoate degradation; Glyoxylate and dicarboxylate metabolism; Styrene degradation; Methane metabolism; Carbon fixation by Calvin cycle; Other carbon fixation pathways; Vitamin B6 metabolism; Nicotinate and nicotinamide metabolism; Nitrogen metabolism; Sulfur metabolism
